One subsystem of modelPP_Insulin (edkerk/pcSecYeastSpecies), a genome-scale metabolic model of Komagataella phaffii GS115: 6211 reactions and 186 genes (part 5 of 32).
The model file names no subsystems; reactions are grouped by the subsystem or pathway that their identifiers have in BiGG, VMH, KEGG or MetaCyc, so a group may be only a fragment of its pathway.

reaction | equation | compartment | EC | gene rule | PMID
2HPMBQMTm_no_2_fwd_complex_formation | PAS_chr2-1_0763_folding [mitochondrion] => 2HPMBQMTm_no_2_fwd_complex [cytoplasm] | several | - | - | -
2HPMBQMTm_no_3_fwd_complex_formation | PAS_chr1-1_0169_folding [mitochondrion] => 2HPMBQMTm_no_3_fwd_complex [cytoplasm] | several | - | - | -
2HPMMBQMOm_no_1_fwd_complex_formation | PAS_chr1-1_0169_folding [mitochondrion] => 2HPMMBQMOm_no_1_fwd_complex [cytoplasm] | several | - | - | -
2HPMMBQMOm_no_2_fwd_complex_formation | PAS_chr2-2_0303_folding [mitochondrion] => 2HPMMBQMOm_no_2_fwd_complex [cytoplasm] | several | - | - | -
3OPHB5Hm_no_1_fwd_complex_formation | PAS_chr2-2_0303_folding [mitochondrion] => 3OPHB5Hm_no_1_fwd_complex [cytoplasm] | several | - | - | -
ASPGLU2m_no_1_fwd_complex_formation | PAS_chr3_0434_folding [mitochondrion] => ASPGLU2m_no_1_fwd_complex [cytoplasm] | several | - | - | -
ASPGLU2m_no_2_fwd_complex_formation | PAS_chr4_0592_folding [mitochondrion] => ASPGLU2m_no_2_fwd_complex [cytoplasm] | several | - | - | -
GTPt2m_no_1_fwd_complex_formation | PAS_chr3_0255_folding [mitochondrion] => GTPt2m_no_1_fwd_complex [cytoplasm] | several | - | - | -
ALAtmi_no_1_fwd_complex_formation | PAS_chr3_0434_folding [mitochondrion] => ALAtmi_no_1_fwd_complex [cytoplasm] | several | - | - | -
COAtim_no_1_fwd_complex_formation | PAS_chr1-3_0250_folding [mitochondrion] => COAtim_no_1_fwd_complex [cytoplasm] | several | - | - | -
UTPtm_no_1_fwd_complex_formation | PAS_chr1-4_0423_folding [mitochondrion] => UTPtm_no_1_fwd_complex [cytoplasm] | several | - | - | -
ILEtmi_no_1_fwd_complex_formation | PAS_chr3_0434_folding [mitochondrion] => ILEtmi_no_1_fwd_complex [cytoplasm] | several | - | - | -
HISt6_no_1_fwd_complex_formation | PAS_chr3_0519_folding [vacuolar membrane] => HISt6_no_1_fwd_complex [cytoplasm] | several | - | - | -
HISt6_no_2_fwd_complex_formation | PAS_chr1-3_0206_folding [vacuolar membrane] => HISt6_no_2_fwd_complex [cytoplasm] | several | - | - | -
ILEt7_no_1_fwd_complex_formation | PAS_chr3_0295_folding [vacuolar membrane] => ILEt7_no_1_fwd_complex [cytoplasm] | several | - | - | -
ILEt7_no_2_fwd_complex_formation | PAS_chr2-2_0343_folding [vacuolar membrane] => ILEt7_no_2_fwd_complex [cytoplasm] | several | - | - | -
ILEt7_no_3_fwd_complex_formation | PAS_chr3_0226_folding [vacuolar membrane] => ILEt7_no_3_fwd_complex [cytoplasm] | several | - | - | -
LCYSTintv_no_2_fwd_complex_formation | PAS_chr3_0226_folding [vacuolar membrane] => LCYSTintv_no_2_fwd_complex [cytoplasm] | several | - | - | -
LEUt7_no_1_fwd_complex_formation | PAS_chr3_0295_folding [vacuolar membrane] => LEUt7_no_1_fwd_complex [cytoplasm] | several | - | - | -
LEUt7_no_2_fwd_complex_formation | PAS_chr2-2_0343_folding [vacuolar membrane] => LEUt7_no_2_fwd_complex [cytoplasm] | several | - | - | -
LYSt6_no_1_fwd_complex_formation | PAS_chr3_0519_folding [vacuolar membrane] => LYSt6_no_1_fwd_complex [cytoplasm] | several | - | - | -
LYSt6_no_2_fwd_complex_formation | PAS_chr1-3_0206_folding [vacuolar membrane] => LYSt6_no_2_fwd_complex [cytoplasm] | several | - | - | -
TYRt6_no_1_fwd_complex_formation | PAS_chr3_0519_folding [vacuolar membrane] => TYRt6_no_1_fwd_complex [cytoplasm] | several | - | - | -
TYRt6_no_2_fwd_complex_formation | PAS_chr3_0226_folding [vacuolar membrane] => TYRt6_no_2_fwd_complex [cytoplasm] | several | - | - | -
TYRt7_no_1_fwd_complex_formation | PAS_chr3_0295_folding [vacuolar membrane] => TYRt7_no_1_fwd_complex [cytoplasm] | several | - | - | -
TYRt7_no_2_fwd_complex_formation | PAS_chr2-2_0343_folding [vacuolar membrane] => TYRt7_no_2_fwd_complex [cytoplasm] | several | - | - | -
ARGt6_no_1_fwd_complex_formation | PAS_chr3_0519_folding [vacuolar membrane] => ARGt6_no_1_fwd_complex [cytoplasm] | several | - | - | -
ASNt7_no_1_fwd_complex_formation | PAS_chr3_0295_folding [vacuolar membrane] => ASNt7_no_1_fwd_complex [cytoplasm] | several | - | - | -
ASNt7_no_2_fwd_complex_formation | PAS_chr2-2_0343_folding [vacuolar membrane] => ASNt7_no_2_fwd_complex [cytoplasm] | several | - | - | -
ASNt7_no_3_fwd_complex_formation | PAS_chr3_0226_folding [vacuolar membrane] => ASNt7_no_3_fwd_complex [cytoplasm] | several | - | - | -
GLNt7_no_1_fwd_complex_formation | PAS_chr3_0295_folding [vacuolar membrane] => GLNt7_no_1_fwd_complex [cytoplasm] | several | - | - | -
GLNt7_no_2_fwd_complex_formation | PAS_chr2-2_0343_folding [vacuolar membrane] => GLNt7_no_2_fwd_complex [cytoplasm] | several | - | - | -
GLNt7_no_3_fwd_complex_formation | PAS_chr3_0226_folding [vacuolar membrane] => GLNt7_no_3_fwd_complex [cytoplasm] | several | - | - | -
NADPH2_u6cm_no_1_fwd_complex_formation | PAS_chr1-4_0299_folding [mitochondrion] => NADPH2_u6cm_no_1_fwd_complex [cytoplasm] | several | - | - | -
FA200COAabcp_no_2_fwd_complex_formation | PAS_chr2-2_0272_folding [peroxisome] => FA200COAabcp_no_2_fwd_complex [cytoplasm] | several | - | - | -
FA220COAabcp_no_2_fwd_complex_formation | PAS_chr2-2_0272_folding [peroxisome] => FA220COAabcp_no_2_fwd_complex [cytoplasm] | several | - | - | -
FBAx_no_2_fwd_complex_formation | PAS_chr1-1_0319_folding [peroxisome] => FBAx_no_2_fwd_complex [cytoplasm] | several | - | - | -
FBAx_no_2_rvs_complex_formation | PAS_chr1-1_0319_folding [peroxisome] => FBAx_no_2_rvs_complex [cytoplasm] | several | - | - | -
FBPx_no_1_fwd_complex_formation | PAS_chr3_0868_folding [peroxisome] => FBPx_no_1_fwd_complex [cytoplasm] | several | - | - | -
FBA3x_no_2_fwd_complex_formation | PAS_chr1-1_0319_folding [peroxisome] => FBA3x_no_2_fwd_complex [cytoplasm] | several | - | - | -
FBA3x_no_2_rvs_complex_formation | PAS_chr1-1_0319_folding [peroxisome] => FBA3x_no_2_rvs_complex [cytoplasm] | several | - | - | -
FBA3x_no_3_fwd_complex_formation | PAS_chr2-2_0338_folding [peroxisome] => FBA3x_no_3_fwd_complex [cytoplasm] | several | - | - | -
FBA3x_no_3_rvs_complex_formation | PAS_chr2-2_0338_folding [peroxisome] => FBA3x_no_3_rvs_complex [cytoplasm] | several | - | - | -
RPIx_no_2_fwd_complex_formation | PAS_chr4_0213_folding [mitochondrion] => RPIx_no_2_fwd_complex [cytoplasm] | several | - | - | -
RPIx_no_2_rvs_complex_formation | PAS_chr4_0213_folding [mitochondrion] => RPIx_no_2_rvs_complex [cytoplasm] | several | - | - | -
Importing PAS_FragB_0009 into m | PAS_FragB_0009_peptide [cytoplasm] => PAS_FragB_0009_peptide [mitochondrion] | several | - | - | -
export PAS_FragB_0009 subunit from m | PAS_FragB_0009_subunit [mitochondrion] => PAS_FragB_0009_subunit [cytoplasm] | several | - | - | -
Importing PAS_FragB_0019 into n | PAS_FragB_0019_peptide [cytoplasm] => PAS_FragB_0019_peptide [nucleus] | several | - | - | -
export PAS_FragB_0019 subunit from n | PAS_FragB_0019_subunit [nucleus] => PAS_FragB_0019_subunit [cytoplasm] | several | - | - | -
PAS_FragB_0040_Post_translation_PSTA_sec_BIP_NEFS_complex | 14 H2O [cytoplasm] + 14 ATP [cytoplasm] + PAS_FragB_0040_translocate_3 [cytoplasm] => 14 H+ [cytoplasm] + 14 Phosphate [cytoplasm] + 14 ADP [cytoplasm] + PAS_FragB_0040 [endoplasmic reticulum] | several | - | - | -
PAS_FragB_0040_Signal peptidase | H2O [cytoplasm] + PAS_FragB_0040_translocate_3 [cytoplasm] => PAS_FragB_0040 [endoplasmic reticulum] + PAS_FragB_0040_sp [endoplasmic reticulum] | several | - | - | -
PAS_FragB_0040_export sp to cytosol | PAS_FragB_0040_sp [endoplasmic reticulum] => PAS_FragB_0040_sp [cytoplasm] | several | - | - | -
PAS_FragB_0040_OG_M1_M9_Survaliancecplx formation of misfoled protein_Yos9p_Hrd1p_Hrd3p | 8 Ubiquitin_for_Transfer [cytoplasm] + PAS_FragB_0040_OG_M1_M9_misf_G5 [endoplasmic reticulum] => 8 Ubiquitin [cytoplasm] + PAS_FragB_0040_OG_M1_M9_misf_G6 [cytoplasm] | several | - | - | -
PAS FragB 0040 OG M1 M9 ERAD sec Dsk2p Rad23p Png1p Uba1p complex | PAS_FragB_0040_OG_M1_M9_misf_G6 [cytoplasm] => 2 N-Acetyl-D-glucosamine 1-phosphate [cytoplasm] + 8 D-Mannose [endoplasmic reticulum] + PAS_FragB_0040_misfolding [cytoplasm] | several | - | - | -
PAS_FragB_0040_OG_M1_M8_COPII_common_ERGLA_Sec12p_Sar1p_Sec23p_Sec24p_Erv29p COPII formation | PAS_FragB_0040_OG_M1_M8_COP_coated [endoplasmic reticulum] => PAS_FragB_0040_OG_M1_M8_COP_coated [cytoplasm] | several | - | - | -
PAS_FragB_0040_OG_M1_M8_COPII_common_ERGLA_Ypt1p_Uso1p_Bet3p_Bet5p_Trs20p_Trs23p_Trs31p_Trs33p COPII fusion | H2O [cytoplasm] + GTP [cytoplasm] + PAS_FragB_0040_OG_M1_M8_COP_coated [cytoplasm] => H+ [cytoplasm] + Phosphate [cytoplasm] + GDP [cytoplasm] + PAS_FragB_0040_OG_M1_M8 [Golgi] | several | - | - | -
PAS FragB 0040 OG M1 M8 GNG G4 GOG G1 mature GLER COPI formation Arf1p Gea2p Rer1p Erd2p Cop1p Sec26p Sec27p Sec21p Ret2p Sec28p Ret3p | 2 H2O [cytoplasm] + 2 GTP [cytoplasm] + PAS_FragB_0040_OG_M1_M8_GNG_G4_GOG_G1_mature [Golgi] => 2 H+ [cytoplasm] + 2 Phosphate [cytoplasm] + 2 GDP [cytoplasm] + PAS_FragB_0040_OG_M1_M8_GNG_G4_GOG_G1_mature_COPI_G1 [cytoplasm] | several | - | - | -
PAS FragB 0040 OG M1 M8 GNG G4 GOG G1 mature GLER COPI uncoating and fission Rer1p Ret2p Cop1p Sec27p Sec21p Bet1p | PAS_FragB_0040_OG_M1_M8_GNG_G4_GOG_G1_mature_COPI_G1 [cytoplasm] => PAS_FragB_0040_mature [endoplasmic reticulum] | several | - | - | -
Importing PAS_FragB_0042 into m | PAS_FragB_0042_peptide [cytoplasm] => PAS_FragB_0042_peptide [mitochondrion] | several | - | - | -
export PAS_FragB_0042 subunit from m | PAS_FragB_0042_subunit [mitochondrion] => PAS_FragB_0042_subunit [cytoplasm] | several | - | - | -
Importing PAS_FragB_0053 into m | PAS_FragB_0053_peptide [cytoplasm] => PAS_FragB_0053_peptide [mitochondrion] | several | - | - | -
export PAS_FragB_0053 subunit from m | PAS_FragB_0053_subunit [mitochondrion] => PAS_FragB_0053_subunit [cytoplasm] | several | - | - | -
PAS_c034_0024_Post_translation_PSTA_sec_BIP_NEFS_complex | 16 H2O [cytoplasm] + 16 ATP [cytoplasm] + PAS_c034_0024_translocate_3 [cytoplasm] => 16 H+ [cytoplasm] + 16 Phosphate [cytoplasm] + 16 ADP [cytoplasm] + PAS_c034_0024 [endoplasmic reticulum] | several | - | - | -
PAS_c034_0024_Signal peptidase | H2O [cytoplasm] + PAS_c034_0024_translocate_3 [cytoplasm] => PAS_c034_0024 [endoplasmic reticulum] + PAS_c034_0024_sp [endoplasmic reticulum] | several | - | - | -
PAS_c034_0024_export sp to cytosol | PAS_c034_0024_sp [endoplasmic reticulum] => PAS_c034_0024_sp [cytoplasm] | several | - | - | -
PAS_c034_0024_Survaliancecplx formation of misfoled protein_Yos9p_Hrd1p_Hrd3p | 8 Ubiquitin_for_Transfer [cytoplasm] + PAS_c034_0024_misf_G5 [endoplasmic reticulum] => 8 Ubiquitin [cytoplasm] + PAS_c034_0024_misf_G6 [cytoplasm] | several | - | - | -
PAS_c034_0024_COPII_common_ERGLA_Sec12p_Sar1p_Sec23p_Sec24p_Erv29p COPII formation | PAS_c034_0024_COP_coated [endoplasmic reticulum] => PAS_c034_0024_COP_coated [cytoplasm] | several | - | - | -
PAS_c034_0024_COPII_common_ERGLA_Ypt1p_Uso1p_bug1p_Bet3p_Bet5p_Trs20p_Trs23p_Trs31p_Trs33p COPII fusion | H2O [cytoplasm] + GTP [cytoplasm] + PAS_c034_0024_COP_coated [cytoplasm] => H+ [cytoplasm] + Phosphate [cytoplasm] + GDP [cytoplasm] + PAS_c034_0024 [Golgi] | several | - | - | -
PAS c034 0024 mature LDSV Arf1p Sec3p Sec5p Sec6p Sec8p Sec10p Sec15p Exo70p Exo84p Sec4p Chc1p Clc1p | H2O [cytoplasm] + GTP [cytoplasm] + PAS_c034_0024_mature [Golgi] => H+ [cytoplasm] + Phosphate [cytoplasm] + GDP [cytoplasm] + PAS_c034_0024_folding [cell envelope] | several | - | - | -
BTNt2i_no_1_fwd_complex_formation | PAS_c034_0024_folding [cell envelope] => BTNt2i_no_1_fwd_complex [cytoplasm] | several | - | - | -
PNTOt2_no_1_fwd_complex_formation | PAS_c034_0024_folding [cell envelope] => PNTOt2_no_1_fwd_complex [cytoplasm] | several | - | - | -
PNTOt2_no_1_rvs_complex_formation | PAS_c034_0024_folding [cell envelope] => PNTOt2_no_1_rvs_complex [cytoplasm] | several | - | - | -
PAS_c034_0025_Post_translation_PSTA_sec_BIP_NEFS_complex | 7 H2O [cytoplasm] + 7 ATP [cytoplasm] + PAS_c034_0025_translocate_3 [cytoplasm] => 7 H+ [cytoplasm] + 7 Phosphate [cytoplasm] + 7 ADP [cytoplasm] + PAS_c034_0025 [endoplasmic reticulum] | several | - | - | -
PAS_c034_0025_Signal peptidase | H2O [cytoplasm] + PAS_c034_0025_translocate_3 [cytoplasm] => PAS_c034_0025 [endoplasmic reticulum] + PAS_c034_0025_sp [endoplasmic reticulum] | several | - | - | -
PAS_c034_0025_export sp to cytosol | PAS_c034_0025_sp [endoplasmic reticulum] => PAS_c034_0025_sp [cytoplasm] | several | - | - | -
PAS_c034_0025_ERADM_sec_Sbh1p_Sss1p_Ssh1p_Cdc48p_Ubx2p_Ufd1p_Npl4p_complex | 8 Ubiquitin_for_Transfer [cytoplasm] + PAS_c034_0025_misf_G5 [endoplasmic reticulum] => 8 Ubiquitin [cytoplasm] + PAS_c034_0025_misf_G6 [cytoplasm] | several | - | - | -
PAS_c034_0025_COPII_common_ERGLA_Sec12p_Sar1p_Sec23p_Sec24p_Erv29p COPII formation | PAS_c034_0025_COP_coated [endoplasmic reticulum] => PAS_c034_0025_COP_coated [cytoplasm] | several | - | - | -
PAS_c034_0025_COPII_common_ERGLA_Ypt1p_Uso1p_bug1p_Bet3p_Bet5p_Trs20p_Trs23p_Trs31p_Trs33p COPII fusion | H2O [cytoplasm] + GTP [cytoplasm] + PAS_c034_0025_COP_coated [cytoplasm] => H+ [cytoplasm] + Phosphate [cytoplasm] + GDP [cytoplasm] + PAS_c034_0025 [Golgi] | several | - | - | -
PAS c034 0025 mature GLER COPI formation Arf1p Gea2p Rer1p Erd2p Cop1p Sec26p Sec27p Sec21p Ret2p Sec28p Ret3p | 2 H2O [cytoplasm] + 2 GTP [cytoplasm] + PAS_c034_0025_mature [Golgi] => 2 H+ [cytoplasm] + 2 Phosphate [cytoplasm] + 2 GDP [cytoplasm] + PAS_c034_0025_mature_COPI_G1 [cytoplasm] | several | - | - | -
PAS c034 0025 mature GLER COPI uncoating and fission Rer1p Ret2p Cop1p Sec27p Sec21p Bet1p | PAS_c034_0025_mature_COPI_G1 [cytoplasm] => PAS_c034_0025_mature [endoplasmic reticulum] | several | - | - | -
PAS_c034_0025_mature_GLER3_final demand | PAS_c034_0025_mature [endoplasmic reticulum] => PAS_c034_0025_folding [endoplasmic reticulum membrane] | several | - | - | -
CERASE116_no_2_fwd_complex_formation | PAS_c034_0025_folding [endoplasmic reticulum membrane] => CERASE116_no_2_fwd_complex [cytoplasm] | several | - | - | -
CERASE118_no_2_fwd_complex_formation | PAS_c034_0025_folding [endoplasmic reticulum membrane] => CERASE118_no_2_fwd_complex [cytoplasm] | several | - | - | -
CERASE16d4_no_2_fwd_complex_formation | PAS_c034_0025_folding [endoplasmic reticulum membrane] => CERASE16d4_no_2_fwd_complex [cytoplasm] | several | - | - | -
CERASE18d4_no_2_fwd_complex_formation | PAS_c034_0025_folding [endoplasmic reticulum membrane] => CERASE18d4_no_2_fwd_complex [cytoplasm] | several | - | - | -
CERASE124_no_2_fwd_complex_formation | PAS_c034_0025_folding [endoplasmic reticulum membrane] => CERASE124_no_2_fwd_complex [cytoplasm] | several | - | - | -
CERASE126_no_2_fwd_complex_formation | PAS_c034_0025_folding [endoplasmic reticulum membrane] => CERASE126_no_2_fwd_complex [cytoplasm] | several | - | - | -
CERASE224_no_2_fwd_complex_formation | PAS_c034_0025_folding [endoplasmic reticulum membrane] => CERASE224_no_2_fwd_complex [cytoplasm] | several | - | - | -
CERASE226_no_2_fwd_complex_formation | PAS_c034_0025_folding [endoplasmic reticulum membrane] => CERASE226_no_2_fwd_complex [cytoplasm] | several | - | - | -
PAS_c034_0037_Post_translation_PSTA_sec_BIP_NEFS_complex | 10 H2O [cytoplasm] + 10 ATP [cytoplasm] + PAS_c034_0037_translocate_3 [cytoplasm] => 10 H+ [cytoplasm] + 10 Phosphate [cytoplasm] + 10 ADP [cytoplasm] + PAS_c034_0037 [endoplasmic reticulum] | several | - | - | -
PAS_c034_0037_Signal peptidase | H2O [cytoplasm] + PAS_c034_0037_translocate_3 [cytoplasm] => PAS_c034_0037 [endoplasmic reticulum] + PAS_c034_0037_sp [endoplasmic reticulum] | several | - | - | -
PAS_c034_0037_export sp to cytosol | PAS_c034_0037_sp [endoplasmic reticulum] => PAS_c034_0037_sp [cytoplasm] | several | - | - | -
PAS c034 0037 M9 ERADM sec Sbh1p Sss1p Ssh1p Cdc48p Ubx2p Ufd1p Npl4p complex | 8 Ubiquitin_for_Transfer [cytoplasm] + PAS_c034_0037_M9_misf_G5 [endoplasmic reticulum] => 8 Ubiquitin [cytoplasm] + PAS_c034_0037_M9_misf_G6 [cytoplasm] | several | - | - | -
PAS c034 0037 M9 ERAD sec Dsk2p Rad23p Png1p Uba1p complex | PAS_c034_0037_M9_misf_G6 [cytoplasm] => 4 N-Acetyl-D-glucosamine 1-phosphate [cytoplasm] + 14 D-Mannose [endoplasmic reticulum] + PAS_c034_0037_misfolding [cytoplasm] | several | - | - | -
PAS_c034_0037_M8_COPII_common_ERGLA_Sec12p_Sar1p_Sec23p_Sec24p_Erv29p COPII formation | PAS_c034_0037_M8_COP_coated [endoplasmic reticulum] => PAS_c034_0037_M8_COP_coated [cytoplasm] | several | - | - | -
PAS_c034_0037_M8_COPII_common_ERGLA_Ypt1p_Uso1p_bug1p_Bet3p_Bet5p_Trs20p_Trs23p_Trs31p_Trs33p COPII fusion | H2O [cytoplasm] + GTP [cytoplasm] + PAS_c034_0037_M8_COP_coated [cytoplasm] => H+ [cytoplasm] + Phosphate [cytoplasm] + GDP [cytoplasm] + PAS_c034_0037_M8 [Golgi] | several | - | - | -
PAS c034 0037 M8 GNG G4 mature GLER COPI formation Arf1p Gea2p Rer1p Erd2p Cop1p Sec26p Sec27p Sec21p Ret2p Sec28p Ret3p | 2 H2O [cytoplasm] + 2 GTP [cytoplasm] + PAS_c034_0037_M8_GNG_G4_mature [Golgi] => 2 H+ [cytoplasm] + 2 Phosphate [cytoplasm] + 2 GDP [cytoplasm] + PAS_c034_0037_M8_GNG_G4_mature_COPI_G1 [cytoplasm] | several | - | - | -
PAS c034 0037 M8 GNG G4 mature GLER COPI uncoating and fission Rer1p Ret2p Cop1p Sec27p Sec21p Bet1p | PAS_c034_0037_M8_GNG_G4_mature_COPI_G1 [cytoplasm] => PAS_c034_0037_mature [endoplasmic reticulum] | several | - | - | -
PAS_c034_0037_M8_GNG_G4_mature_GLER3_final demand | PAS_c034_0037_mature [endoplasmic reticulum] => PAS_c034_0037_folding [endoplasmic reticulum membrane] | several | - | - | -
GPIMTer_no_14_fwd_complex_formation | PAS_c034_0037_folding [endoplasmic reticulum membrane] => GPIMTer_no_14_fwd_complex [cytoplasm] | several | - | - | -
H5MTer_no_15_fwd_complex_formation | PAS_c034_0037_folding [endoplasmic reticulum membrane] => H5MTer_no_15_fwd_complex [cytoplasm] | several | - | - | -
PAS_c121_0002_Post_translation_PSTA_sec_BIP_NEFS_complex | 12 H2O [cytoplasm] + 12 ATP [cytoplasm] + PAS_c121_0002_translocate_3 [cytoplasm] => 12 H+ [cytoplasm] + 12 Phosphate [cytoplasm] + 12 ADP [cytoplasm] + PAS_c121_0002 [endoplasmic reticulum] | several | - | - | -
PAS_c121_0002_Signal peptidase | H2O [cytoplasm] + PAS_c121_0002_translocate_3 [cytoplasm] => PAS_c121_0002 [endoplasmic reticulum] + PAS_c121_0002_sp [endoplasmic reticulum] | several | - | - | -
PAS_c121_0002_export sp to cytosol | PAS_c121_0002_sp [endoplasmic reticulum] => PAS_c121_0002_sp [cytoplasm] | several | - | - | -
PAS c121 0002 M9 ERADM sec Sbh1p Sss1p Ssh1p Cdc48p Ubx2p Ufd1p Npl4p complex | 8 Ubiquitin_for_Transfer [cytoplasm] + PAS_c121_0002_M9_misf_G5 [endoplasmic reticulum] => 8 Ubiquitin [cytoplasm] + PAS_c121_0002_M9_misf_G6 [cytoplasm] | several | - | - | -
PAS c121 0002 M9 ERAD sec Dsk2p Rad23p Png1p Uba1p complex | PAS_c121_0002_M9_misf_G6 [cytoplasm] => 2 N-Acetyl-D-glucosamine 1-phosphate [cytoplasm] + 7 D-Mannose [endoplasmic reticulum] + PAS_c121_0002_misfolding [cytoplasm] | several | - | - | -
PAS_c121_0002_M8_COPII_common_ERGLA_Sec12p_Sar1p_Sec23p_Sec24p_Erv29p COPII formation | PAS_c121_0002_M8_COP_coated [endoplasmic reticulum] => PAS_c121_0002_M8_COP_coated [cytoplasm] | several | - | - | -
PAS_c121_0002_M8_COPII_common_ERGLA_Ypt1p_Uso1p_bug1p_Bet3p_Bet5p_Trs20p_Trs23p_Trs31p_Trs33p COPII fusion | H2O [cytoplasm] + GTP [cytoplasm] + PAS_c121_0002_M8_COP_coated [cytoplasm] => H+ [cytoplasm] + Phosphate [cytoplasm] + GDP [cytoplasm] + PAS_c121_0002_M8 [Golgi] | several | - | - | -
PAS c121 0002 M8 GNG G4 mature GLER COPI formation Arf1p Gea2p Rer1p Erd2p Cop1p Sec26p Sec27p Sec21p Ret2p Sec28p Ret3p | 2 H2O [cytoplasm] + 2 GTP [cytoplasm] + PAS_c121_0002_M8_GNG_G4_mature [Golgi] => 2 H+ [cytoplasm] + 2 Phosphate [cytoplasm] + 2 GDP [cytoplasm] + PAS_c121_0002_M8_GNG_G4_mature_COPI_G1 [cytoplasm] | several | - | - | -
PAS c121 0002 M8 GNG G4 mature GLER COPI uncoating and fission Rer1p Ret2p Cop1p Sec27p Sec21p Bet1p | PAS_c121_0002_M8_GNG_G4_mature_COPI_G1 [cytoplasm] => PAS_c121_0002_mature [endoplasmic reticulum] | several | - | - | -
PAS_c121_0002_M8_GNG_G4_mature_GLER3_final demand | PAS_c121_0002_mature [endoplasmic reticulum] => PAS_c121_0002_folding [endoplasmic reticulum membrane] | several | - | - | -
G13MT_no_1_fwd_complex_formation | PAS_c121_0002_folding [endoplasmic reticulum membrane] => G13MT_no_1_fwd_complex [cytoplasm] | several | - | - | -
G16MT_no_1_fwd_complex_formation | PAS_c121_0002_folding [endoplasmic reticulum membrane] => G16MT_no_1_fwd_complex [cytoplasm] | several | - | - | -
PAS_chr1-1_0002_Post_translation_PSTA_sec_BIP_NEFS_complex | 22 H2O [cytoplasm] + 22 ATP [cytoplasm] + PAS_chr1-1_0002_translocate_3 [cytoplasm] => 22 H+ [cytoplasm] + 22 Phosphate [cytoplasm] + 22 ADP [cytoplasm] + PAS_chr1-1_0002 [endoplasmic reticulum] | several | - | - | -
PAS_chr1-1_0002_Signal peptidase | H2O [cytoplasm] + PAS_chr1-1_0002_translocate_3 [cytoplasm] => PAS_chr1-1_0002 [endoplasmic reticulum] + PAS_chr1-1_0002_sp [endoplasmic reticulum] | several | - | - | -
PAS_chr1-1_0002_export sp to cytosol | PAS_chr1-1_0002_sp [endoplasmic reticulum] => PAS_chr1-1_0002_sp [cytoplasm] | several | - | - | -
PAS_chr1-1_0002_Survaliancecplx formation of misfoled protein_Yos9p_Hrd1p_Hrd3p | 8 Ubiquitin_for_Transfer [cytoplasm] + PAS_chr1-1_0002_misf_G5 [endoplasmic reticulum] => 8 Ubiquitin [cytoplasm] + PAS_chr1-1_0002_misf_G6 [cytoplasm] | several | - | - | -
PAS_chr1-1_0002_COPII_common_ERGLA_Sec12p_Sar1p_Sec23p_Sec24p_Erv29p COPII formation | PAS_chr1-1_0002_COP_coated [endoplasmic reticulum] => PAS_chr1-1_0002_COP_coated [cytoplasm] | several | - | - | -
PAS_chr1-1_0002_COPII_common_ERGLA_Ypt1p_Uso1p_bug1p_Bet3p_Bet5p_Trs20p_Trs23p_Trs31p_Trs33p COPII fusion | H2O [cytoplasm] + GTP [cytoplasm] + PAS_chr1-1_0002_COP_coated [cytoplasm] => H+ [cytoplasm] + Phosphate [cytoplasm] + GDP [cytoplasm] + PAS_chr1-1_0002 [Golgi] | several | - | - | -
PAS chr1-1 0002 mature LDSV Arf1p Sec3p Sec5p Sec6p Sec8p Sec10p Sec15p Exo70p Exo84p Sec4p Chc1p Clc1p | H2O [cytoplasm] + GTP [cytoplasm] + PAS_chr1-1_0002_mature [Golgi] => H+ [cytoplasm] + Phosphate [cytoplasm] + GDP [cytoplasm] + PAS_chr1-1_0002_folding [cell envelope] | several | - | - | -
ATPS_no_1_fwd_complex_formation | PAS_chr1-1_0002_folding [cell envelope] => ATPS_no_1_fwd_complex [cytoplasm] | several | - | - | -
NTP1_no_3_fwd_complex_formation | PAS_chr1-1_0002_folding [cell envelope] => NTP1_no_3_fwd_complex [cytoplasm] | several | - | - | -
PAS_chr1-1_0009 Signal peptidase | H2O [cytoplasm] + PAS_chr1-1_0009_translocate_3 [cytoplasm] => PAS_chr1-1_0009 [endoplasmic reticulum] + PAS_chr1-1_0009_sp [endoplasmic reticulum] | several | - | - | -
PAS_chr1-1_0009_export sp to cytosol | PAS_chr1-1_0009_sp [endoplasmic reticulum] => PAS_chr1-1_0009_sp [cytoplasm] | several | - | - | -
PAS chr1-1 0009 M9 ERADM sec Sbh1p Sss1p Ssh1p Cdc48p Ubx2p Ufd1p Npl4p complex | 8 Ubiquitin_for_Transfer [cytoplasm] + PAS_chr1-1_0009_M9_misf_G5 [endoplasmic reticulum] => 8 Ubiquitin [cytoplasm] + PAS_chr1-1_0009_M9_misf_G6 [cytoplasm] | several | - | - | -
PAS chr1-1 0009 M9 ERAD sec Dsk2p Rad23p Png1p Uba1p complex | PAS_chr1-1_0009_M9_misf_G6 [cytoplasm] => 4 N-Acetyl-D-glucosamine 1-phosphate [cytoplasm] + 14 D-Mannose [endoplasmic reticulum] + PAS_chr1-1_0009_misfolding [cytoplasm] | several | - | - | -
PAS_chr1-1_0009_M8_COPII_common_ERGLA_Sec12p_Sar1p_Sec23p_Sec24p_Erv29p COPII formation | PAS_chr1-1_0009_M8_COP_coated [endoplasmic reticulum] => PAS_chr1-1_0009_M8_COP_coated [cytoplasm] | several | - | - | -
PAS_chr1-1_0009_M8_COPII_common_ERGLA_Ypt1p_Uso1p_bug1p_Bet3p_Bet5p_Trs20p_Trs23p_Trs31p_Trs33p COPII fusion | H2O [cytoplasm] + GTP [cytoplasm] + PAS_chr1-1_0009_M8_COP_coated [cytoplasm] => H+ [cytoplasm] + Phosphate [cytoplasm] + GDP [cytoplasm] + PAS_chr1-1_0009_M8 [Golgi] | several | - | - | -
PAS chr1-1 0009 M8 GNG G4 mature GLER COPI formation Arf1p Gea2p Rer1p Erd2p Cop1p Sec26p Sec27p Sec21p Ret2p Sec28p Ret3p | 2 H2O [cytoplasm] + 2 GTP [cytoplasm] + PAS_chr1-1_0009_M8_GNG_G4_mature [Golgi] => 2 H+ [cytoplasm] + 2 Phosphate [cytoplasm] + 2 GDP [cytoplasm] + PAS_chr1-1_0009_M8_GNG_G4_mature_COPI_G1 [cytoplasm] | several | - | - | -
PAS chr1-1 0009 M8 GNG G4 mature GLER COPI uncoating and fission Rer1p Ret2p Cop1p Sec27p Sec21p Bet1p | PAS_chr1-1_0009_M8_GNG_G4_mature_COPI_G1 [cytoplasm] => PAS_chr1-1_0009_mature [endoplasmic reticulum] | several | - | - | -
PAS_chr1-1_0009_M8_GNG_G4_mature_GLER3_final demand | PAS_chr1-1_0009_mature [endoplasmic reticulum] => PAS_chr1-1_0009_folding [endoplasmic reticulum membrane] | several | - | - | -
plbpc_ppe2_no_2_fwd_complex_formation | PAS_chr1-1_0009_folding [endoplasmic reticulum membrane] => plbpc_ppe2_no_2_fwd_complex [cytoplasm] | several | - | - | -
LPASE_no_1_fwd_complex_formation | PAS_chr1-1_0009_folding [endoplasmic reticulum membrane] => LPASE_no_1_fwd_complex [cytoplasm] | several | - | - | -
lplipa2_no_2_fwd_complex_formation | PAS_chr1-1_0009_folding [endoplasmic reticulum membrane] => lplipa2_no_2_fwd_complex [cytoplasm] | several | - | - | -
PAS_chr1-1_0013_Post_translation_PSTA_sec_BIP_NEFS_complex | 14 H2O [cytoplasm] + 14 ATP [cytoplasm] + PAS_chr1-1_0013_translocate_3 [cytoplasm] => 14 H+ [cytoplasm] + 14 Phosphate [cytoplasm] + 14 ADP [cytoplasm] + PAS_chr1-1_0013 [endoplasmic reticulum] | several | - | - | -
PAS_chr1-1_0013_Signal peptidase | H2O [cytoplasm] + PAS_chr1-1_0013_translocate_3 [cytoplasm] => PAS_chr1-1_0013 [endoplasmic reticulum] + PAS_chr1-1_0013_sp [endoplasmic reticulum] | several | - | - | -
PAS_chr1-1_0013_export sp to cytosol | PAS_chr1-1_0013_sp [endoplasmic reticulum] => PAS_chr1-1_0013_sp [cytoplasm] | several | - | - | -
PAS_chr1-1_0013_ERADM_sec_Sbh1p_Sss1p_Ssh1p_Cdc48p_Ubx2p_Ufd1p_Npl4p_complex | 8 Ubiquitin_for_Transfer [cytoplasm] + PAS_chr1-1_0013_misf_G5 [endoplasmic reticulum] => 8 Ubiquitin [cytoplasm] + PAS_chr1-1_0013_misf_G6 [cytoplasm] | several | - | - | -
PAS_chr1-1_0013_COPII_common_ERGLA_Sec12p_Sar1p_Sec23p_Sec24p_Erv29p COPII formation | PAS_chr1-1_0013_COP_coated [endoplasmic reticulum] => PAS_chr1-1_0013_COP_coated [cytoplasm] | several | - | - | -
PAS_chr1-1_0013_COPII_common_ERGLA_Ypt1p_Uso1p_bug1p_Bet3p_Bet5p_Trs20p_Trs23p_Trs31p_Trs33p COPII fusion | H2O [cytoplasm] + GTP [cytoplasm] + PAS_chr1-1_0013_COP_coated [cytoplasm] => H+ [cytoplasm] + Phosphate [cytoplasm] + GDP [cytoplasm] + PAS_chr1-1_0013 [Golgi] | several | - | - | -
PAS chr1-1 0013 mature GLER COPI formation Arf1p Gea2p Rer1p Erd2p Cop1p Sec26p Sec27p Sec21p Ret2p Sec28p Ret3p | 2 H2O [cytoplasm] + 2 GTP [cytoplasm] + PAS_chr1-1_0013_mature [Golgi] => 2 H+ [cytoplasm] + 2 Phosphate [cytoplasm] + 2 GDP [cytoplasm] + PAS_chr1-1_0013_mature_COPI_G1 [cytoplasm] | several | - | - | -
PAS chr1-1 0013 mature GLER COPI uncoating and fission Rer1p Ret2p Cop1p Sec27p Sec21p Bet1p | PAS_chr1-1_0013_mature_COPI_G1 [cytoplasm] => PAS_chr1-1_0013_mature [endoplasmic reticulum] | several | - | - | -
PAS_chr1-1_0013_mature_GLER3_final demand | PAS_chr1-1_0013_mature [endoplasmic reticulum] => PAS_chr1-1_0013_folding [endoplasmic reticulum membrane] | several | - | - | -
CER8DS16_no_1_fwd_complex_formation | PAS_chr1-1_0013_folding [endoplasmic reticulum membrane] => CER8DS16_no_1_fwd_complex [cytoplasm] | several | - | - | -
CER8DS18_no_1_fwd_complex_formation | PAS_chr1-1_0013_folding [endoplasmic reticulum membrane] => CER8DS18_no_1_fwd_complex [cytoplasm] | several | - | - | -
CER8DS2d16_no_1_fwd_complex_formation | PAS_chr1-1_0013_folding [endoplasmic reticulum membrane] => CER8DS2d16_no_1_fwd_complex [cytoplasm] | several | - | - | -
CER8DS2d18_no_1_fwd_complex_formation | PAS_chr1-1_0013_folding [endoplasmic reticulum membrane] => CER8DS2d18_no_1_fwd_complex [cytoplasm] | several | - | - | -
PAS_chr1-1_0028_Post_translation_PSTA_sec_BIP_NEFS_complex | 13 H2O [cytoplasm] + 13 ATP [cytoplasm] + PAS_chr1-1_0028_translocate_3 [cytoplasm] => 13 H+ [cytoplasm] + 13 Phosphate [cytoplasm] + 13 ADP [cytoplasm] + PAS_chr1-1_0028 [endoplasmic reticulum] | several | - | - | -
PAS_chr1-1_0028_Signal peptidase | H2O [cytoplasm] + PAS_chr1-1_0028_translocate_3 [cytoplasm] => PAS_chr1-1_0028 [endoplasmic reticulum] + PAS_chr1-1_0028_sp [endoplasmic reticulum] | several | - | - | -
PAS_chr1-1_0028_export sp to cytosol | PAS_chr1-1_0028_sp [endoplasmic reticulum] => PAS_chr1-1_0028_sp [cytoplasm] | several | - | - | -
PAS_chr1-1_0028_Survaliancecplx formation of misfoled protein_Yos9p_Hrd1p_Hrd3p | 8 Ubiquitin_for_Transfer [cytoplasm] + PAS_chr1-1_0028_misf_G5 [endoplasmic reticulum] => 8 Ubiquitin [cytoplasm] + PAS_chr1-1_0028_misf_G6 [cytoplasm] | several | - | - | -
PAS_chr1-1_0028_COPII_common_ERGLA_Sec12p_Sar1p_Sec23p_Sec24p_Erv29p COPII formation | PAS_chr1-1_0028_COP_coated [endoplasmic reticulum] => PAS_chr1-1_0028_COP_coated [cytoplasm] | several | - | - | -
PAS_chr1-1_0028_COPII_common_ERGLA_Ypt1p_Uso1p_bug1p_Bet3p_Bet5p_Trs20p_Trs23p_Trs31p_Trs33p COPII fusion | H2O [cytoplasm] + GTP [cytoplasm] + PAS_chr1-1_0028_COP_coated [cytoplasm] => H+ [cytoplasm] + Phosphate [cytoplasm] + GDP [cytoplasm] + PAS_chr1-1_0028 [Golgi] | several | - | - | -
PAS_chr1-1_0028_mature_Direct vacuol transit pathway_Apl6p_Aps3p_Apm3p_Apl5p_Vam3p_Clc1p_Chc1p_Arf1p_Swa2p_Vps1p | 4 H2O [cytoplasm] + 4 GTP [cytoplasm] + PAS_chr1-1_0028_mature [Golgi] => 4 H+ [cytoplasm] + 4 Phosphate [cytoplasm] + 4 GDP [cytoplasm] + PAS_chr1-1_0028_folding [vacuolar membrane] | several | - | - | -
GALt2_no_2_fwd_complex_formation | PAS_chr1-1_0028_folding [vacuolar membrane] => GALt2_no_2_fwd_complex [cytoplasm] | several | - | - | -
GLCt1_no_2_fwd_complex_formation | PAS_chr1-1_0028_folding [vacuolar membrane] => GLCt1_no_2_fwd_complex [cytoplasm] | several | - | - | -
GLUt2r_no_5_fwd_complex_formation | PAS_chr1-1_0028_folding [vacuolar membrane] => GLUt2r_no_5_fwd_complex [cytoplasm] | several | - | - | -
GLUt2r_no_5_rvs_complex_formation | PAS_chr1-1_0028_folding [vacuolar membrane] => GLUt2r_no_5_rvs_complex [cytoplasm] | several | - | - | -
PAS_chr1-1_0030_Post_translation_PSTA_sec_BIP_NEFS_complex | 15 H2O [cytoplasm] + 15 ATP [cytoplasm] + PAS_chr1-1_0030_translocate_3 [cytoplasm] => 15 H+ [cytoplasm] + 15 Phosphate [cytoplasm] + 15 ADP [cytoplasm] + PAS_chr1-1_0030 [endoplasmic reticulum] | several | - | - | -
PAS_chr1-1_0030_Signal peptidase | H2O [cytoplasm] + PAS_chr1-1_0030_translocate_3 [cytoplasm] => PAS_chr1-1_0030 [endoplasmic reticulum] + PAS_chr1-1_0030_sp [endoplasmic reticulum] | several | - | - | -
PAS_chr1-1_0030_export sp to cytosol | PAS_chr1-1_0030_sp [endoplasmic reticulum] => PAS_chr1-1_0030_sp [cytoplasm] | several | - | - | -
PAS_chr1-1_0030_M9_Survaliancecplx formation of misfoled protein_Yos9p_Hrd1p_Hrd3p | 8 Ubiquitin_for_Transfer [cytoplasm] + PAS_chr1-1_0030_M9_misf_G5 [endoplasmic reticulum] => 8 Ubiquitin [cytoplasm] + PAS_chr1-1_0030_M9_misf_G6 [cytoplasm] | several | - | - | -
PAS chr1-1 0030 M9 ERAD sec Dsk2p Rad23p Png1p Uba1p complex | PAS_chr1-1_0030_M9_misf_G6 [cytoplasm] => 2 N-Acetyl-D-glucosamine 1-phosphate [cytoplasm] + 7 D-Mannose [endoplasmic reticulum] + PAS_chr1-1_0030_misfolding [cytoplasm] | several | - | - | -
PAS_chr1-1_0030_M8_COPII_common_ERGLA_Sec12p_Sar1p_Sec23p_Sec24p_Erv29p COPII formation | PAS_chr1-1_0030_M8_COP_coated [endoplasmic reticulum] => PAS_chr1-1_0030_M8_COP_coated [cytoplasm] | several | - | - | -
PAS_chr1-1_0030_M8_COPII_common_ERGLA_Ypt1p_Uso1p_bug1p_Bet3p_Bet5p_Trs20p_Trs23p_Trs31p_Trs33p COPII fusion | H2O [cytoplasm] + GTP [cytoplasm] + PAS_chr1-1_0030_M8_COP_coated [cytoplasm] => H+ [cytoplasm] + Phosphate [cytoplasm] + GDP [cytoplasm] + PAS_chr1-1_0030_M8 [Golgi] | several | - | - | -
PAS chr1-1 0030 M8 GNG G4 mature LDSV Arf1p Sec3p Sec5p Sec6p Sec8p Sec10p Sec15p Exo70p Exo84p Sec4p Chc1p Clc1p | H2O [cytoplasm] + GTP [cytoplasm] + PAS_chr1-1_0030_M8_GNG_G4_mature [Golgi] => H+ [cytoplasm] + Phosphate [cytoplasm] + GDP [cytoplasm] + PAS_chr1-1_0030_folding [cell envelope] | several | - | - | -
ALAt2r_no_4_fwd_complex_formation | PAS_chr1-1_0030_folding [cell envelope] => ALAt2r_no_4_fwd_complex [cytoplasm] | several | - | - | -
ALAt2r_no_4_rvs_complex_formation | PAS_chr1-1_0030_folding [cell envelope] => ALAt2r_no_4_rvs_complex [cytoplasm] | several | - | - | -
ARGt2r_no_2_fwd_complex_formation | PAS_chr1-1_0030_folding [cell envelope] => ARGt2r_no_2_fwd_complex [cytoplasm] | several | - | - | -
ARGt2r_no_2_rvs_complex_formation | PAS_chr1-1_0030_folding [cell envelope] => ARGt2r_no_2_rvs_complex [cytoplasm] | several | - | - | -
ASNt2r_no_4_fwd_complex_formation | PAS_chr1-1_0030_folding [cell envelope] => ASNt2r_no_4_fwd_complex [cytoplasm] | several | - | - | -
ASNt2r_no_4_rvs_complex_formation | PAS_chr1-1_0030_folding [cell envelope] => ASNt2r_no_4_rvs_complex [cytoplasm] | several | - | - | -
ASPt2r_no_3_fwd_complex_formation | PAS_chr1-1_0030_folding [cell envelope] => ASPt2r_no_3_fwd_complex [cytoplasm] | several | - | - | -
ASPt2r_no_3_rvs_complex_formation | PAS_chr1-1_0030_folding [cell envelope] => ASPt2r_no_3_rvs_complex [cytoplasm] | several | - | - | -
CYSt2r_no_3_fwd_complex_formation | PAS_chr1-1_0030_folding [cell envelope] => CYSt2r_no_3_fwd_complex [cytoplasm] | several | - | - | -
CYSt2r_no_3_rvs_complex_formation | PAS_chr1-1_0030_folding [cell envelope] => CYSt2r_no_3_rvs_complex [cytoplasm] | several | - | - | -
GLNt2r_no_4_fwd_complex_formation | PAS_chr1-1_0030_folding [cell envelope] => GLNt2r_no_4_fwd_complex [cytoplasm] | several | - | - | -
GLNt2r_no_4_rvs_complex_formation | PAS_chr1-1_0030_folding [cell envelope] => GLNt2r_no_4_rvs_complex [cytoplasm] | several | - | - | -
GLUt2r_no_4_fwd_complex_formation | PAS_chr1-1_0030_folding [cell envelope] => GLUt2r_no_4_fwd_complex [cytoplasm] | several | - | - | -
GLUt2r_no_4_rvs_complex_formation | PAS_chr1-1_0030_folding [cell envelope] => GLUt2r_no_4_rvs_complex [cytoplasm] | several | - | - | -
GLYt2r_no_4_fwd_complex_formation | PAS_chr1-1_0030_folding [cell envelope] => GLYt2r_no_4_fwd_complex [cytoplasm] | several | - | - | -
GLYt2r_no_4_rvs_complex_formation | PAS_chr1-1_0030_folding [cell envelope] => GLYt2r_no_4_rvs_complex [cytoplasm] | several | - | - | -
HISt2r_no_3_fwd_complex_formation | PAS_chr1-1_0030_folding [cell envelope] => HISt2r_no_3_fwd_complex [cytoplasm] | several | - | - | -
HISt2r_no_3_rvs_complex_formation | PAS_chr1-1_0030_folding [cell envelope] => HISt2r_no_3_rvs_complex [cytoplasm] | several | - | - | -
ILEt2r_no_2_fwd_complex_formation | PAS_chr1-1_0030_folding [cell envelope] => ILEt2r_no_2_fwd_complex [cytoplasm] | several | - | - | -
ILEt2r_no_2_rvs_complex_formation | PAS_chr1-1_0030_folding [cell envelope] => ILEt2r_no_2_rvs_complex [cytoplasm] | several | - | - | -
LEUt2r_no_3_fwd_complex_formation | PAS_chr1-1_0030_folding [cell envelope] => LEUt2r_no_3_fwd_complex [cytoplasm] | several | - | - | -
LEUt2r_no_3_rvs_complex_formation | PAS_chr1-1_0030_folding [cell envelope] => LEUt2r_no_3_rvs_complex [cytoplasm] | several | - | - | -
LYSt2r_no_1_fwd_complex_formation | PAS_chr1-1_0030_folding [cell envelope] => LYSt2r_no_1_fwd_complex [cytoplasm] | several | - | - | -
LYSt2r_no_1_rvs_complex_formation | PAS_chr1-1_0030_folding [cell envelope] => LYSt2r_no_1_rvs_complex [cytoplasm] | several | - | - | -
METt2r_no_5_fwd_complex_formation | PAS_chr1-1_0030_folding [cell envelope] => METt2r_no_5_fwd_complex [cytoplasm] | several | - | - | -
METt2r_no_5_rvs_complex_formation | PAS_chr1-1_0030_folding [cell envelope] => METt2r_no_5_rvs_complex [cytoplasm] | several | - | - | -
ORNt2r_no_1_fwd_complex_formation | PAS_chr1-1_0030_folding [cell envelope] => ORNt2r_no_1_fwd_complex [cytoplasm] | several | - | - | -
ORNt2r_no_1_rvs_complex_formation | PAS_chr1-1_0030_folding [cell envelope] => ORNt2r_no_1_rvs_complex [cytoplasm] | several | - | - | -
PHEt2r_no_2_fwd_complex_formation | PAS_chr1-1_0030_folding [cell envelope] => PHEt2r_no_2_fwd_complex [cytoplasm] | several | - | - | -
PHEt2r_no_2_rvs_complex_formation | PAS_chr1-1_0030_folding [cell envelope] => PHEt2r_no_2_rvs_complex [cytoplasm] | several | - | - | -
PROt2r_no_2_fwd_complex_formation | PAS_chr1-1_0030_folding [cell envelope] => PROt2r_no_2_fwd_complex [cytoplasm] | several | - | - | -
PROt2r_no_2_rvs_complex_formation | PAS_chr1-1_0030_folding [cell envelope] => PROt2r_no_2_rvs_complex [cytoplasm] | several | - | - | -
SERt2r_no_5_fwd_complex_formation | PAS_chr1-1_0030_folding [cell envelope] => SERt2r_no_5_fwd_complex [cytoplasm] | several | - | - | -
SERt2r_no_5_rvs_complex_formation | PAS_chr1-1_0030_folding [cell envelope] => SERt2r_no_5_rvs_complex [cytoplasm] | several | - | - | -
THRt2r_no_3_fwd_complex_formation | PAS_chr1-1_0030_folding [cell envelope] => THRt2r_no_3_fwd_complex [cytoplasm] | several | - | - | -
THRt2r_no_3_rvs_complex_formation | PAS_chr1-1_0030_folding [cell envelope] => THRt2r_no_3_rvs_complex [cytoplasm] | several | - | - | -
TRPt2r_no_2_fwd_complex_formation | PAS_chr1-1_0030_folding [cell envelope] => TRPt2r_no_2_fwd_complex [cytoplasm] | several | - | - | -
TRPt2r_no_2_rvs_complex_formation | PAS_chr1-1_0030_folding [cell envelope] => TRPt2r_no_2_rvs_complex [cytoplasm] | several | - | - | -
TYRt2r_no_2_fwd_complex_formation | PAS_chr1-1_0030_folding [cell envelope] => TYRt2r_no_2_fwd_complex [cytoplasm] | several | - | - | -

Subsystem: Transport